Cardiolipin Biosynthesis CL(a-13:0/i-13:0/15:0/i-24:0) (PW385967)

Organism: Homo sapiens
Category: Metabolic

Summary:
Cardiolipin (CL) is an important component of the inner mitochondrial membrane where it constitutes about 20% of the total lipid composition. It is essential for the optimal function of numerous enzymes that are involved in mitochondrial energy metabolism (Wikipedia). Cardiolipin biosynthesis occurs mainly in the mitochondria, but there also exists an alternative synthesis route for CDP-diacylglycerol that takes place in the endoplasmic reticulum. This second route may supplement this pathway. All membrane-localized enzymes are coloured dark green in the image. First, dihydroxyacetone phosphate (or glycerone phosphate) from glycolysis is used by the cytosolic enzyme glycerol-3-phosphate dehydrogenase [NAD(+)] to synthesize sn-glycerol 3-phosphate. Second, the mitochondrial outer membrane enzyme glycerol-3-phosphate acyltransferase esterifies an acyl-group to the sn-1 position of sn-glycerol 3-phosphate to form 1-acyl-sn-glycerol 3-phosphate (lysophosphatidic acid or LPA). Third, the enzyme 1-acyl-sn-glycerol-3-phosphate acyltransferase converts LPA into phosphatidic acid (PA or 1,2-diacyl-sn-glycerol 3-phosphate) by esterifying an acyl-group to the sn-2 position of the glycerol backbone. PA is then transferred to the inner mitochondrial membrane to continue cardiolipin synthesis. Fourth, magnesium-dependent phosphatidate cytidylyltransferase catalyzes the conversion of PA into CDP-diacylglycerol. Fifth, CDP-diacylglycerol--glycerol-3-phosphate 3-phosphatidyltransferase synthesizes phosphatidylglycerophosphate (PGP). Sixth, phosphatidylglycerophosphatase and protein-tyrosine phosphatase dephosphorylates PGP to form phosphatidylglycerol (PG). Last, cardiolipin synthase catalyzes the synthesis of cardiolipin by transferring a phosphatidyl group from a second CDP-diacylglycerol to PG. It requires a divalent metal cation cofactor.

Reactions among these elements:
1. Dihydroxyacetone phosphate + NADH => Glycerol 3-phosphate + NAD; catalyst: Glycerol-3-phosphate dehydrogenase [NAD(+)], cytoplasmic (GPD1)
2. Anteisotridecanoyl-CoA + Glycerol 3-phosphate => Coenzyme A + LysoPA(a-13:0/0:0); catalyst: Glycerol-3-phosphate acyltransferase (GPAM)
3. LysoPA(a-13:0/0:0) + Isotridecanoyl-CoA => PA(a-13:0/i-13:0) + Coenzyme A; catalyst: 1-Acyl-sn-glycerol-3-phosphate acyltransferase epsilon (AGPAT5)
4. Cytidine triphosphate + PA(a-13:0/i-13:0) => Pyrophosphate + CDP-DG(a-13:0/i-13:0); catalyst: Phosphatidate cytidylyltransferase 2 (CDS2)
5. CDP-DG(a-13:0/i-13:0) + Glycerol 3-phosphate => PGP(a-13:0/i-13:0) + Cytidine monophosphate; catalyst: CDP-diacylglycerol--glycerol-3-phosphate 3-phosphatidyltransferase, mitochondrial (PGS1)

Proteins:
Glycerol-3-phosphate dehydrogenase [NAD(+)], cytoplasmic (GPD1, P21695); 1-Acyl-sn-glycerol-3-phosphate acyltransferase epsilon (AGPAT5, Q9NUQ2); Phosphatidate cytidylyltransferase 2 (CDS2, O95674); CDP-diacylglycerol--glycerol-3-phosphate 3-phosphatidyltransferase, mitochondrial (PGS1, Q32NB8); Phosphatidylglycerophosphatase and protein-tyrosine phosphatase 1 (PTPMT1, Q8WUK0); Cardiolipin synthase (CRLS1, Q9UJA2); Glycerol-3-phosphate acyltransferase

Genes in the diagram:
GPAM

Metabolites:
Anteisotridecanoyl-CoA; CDP-DG(a-13:0/i-13:0); Coenzyme A; Cytidine monophosphate; Cytidine triphosphate; Dihydroxyacetone phosphate; Glycerol 3-phosphate; Hydrogen Ion; Isotridecanoyl-CoA; LysoPA(a-13:0/0:0); NAD; NADH; PA(a-13:0/i-13:0); PG(16:0/16:0); PGP(a-13:0/i-13:0); Phosphate; Pyrophosphate; Water

References:
PMID 16678169, PMID 21173190, PMID 22409430, PMID 16460752